iECSE_1348 (pascalaldo/bigg_models_data): Anaplerotic Reactions
Organism: an organism or community that the file does not name
8 reactions and 10 genes.
The model file names no subsystems; reactions are grouped by the subsystem or pathway that their identifiers have in BiGG, VMH, KEGG or MetaCyc, so a group may be only a fragment of its pathway.

reaction | equation | compartment | EC | gene rule | PMID
ICL: Isocitrate lyase | Isocitrate → Glyoxylate + Succinate | cytosol | 4.1.3.1 | ECSE_4300 | -
MALS: malate synthase | Acetyl-CoA + Glyoxylate + H2O → Coenzyme A + H+ + L-Malate | cytosol | 2.3.3.9 | ECSE_4299 or ECSE_3253 | -
ME1: malic enzyme (NAD) | L-Malate + Nicotinamide adenine dinucleotide → CO2 + Nicotinamide adenine dinucleotide - reduced + Pyruvate | cytosol | 1.1.1.38, 1.1.1.39 | ECSE_1568 | -
ME2: malic enzyme (NADP) | L-Malate + Nicotinamide adenine dinucleotide phosphate → CO2 + Nicotinamide adenine dinucleotide phosphate - reduced + Pyruvate | cytosol | 1.1.1.40 | ECSE_2744 | -
PPA: inorganic diphosphatase | H2O + Diphosphate → H+ + 2 Phosphate | cytosol | 3.6.1.1 | ECSE_2996 or ECSE_4531 or ECSE_2788 | -
PPA2: inorganic triphosphatase | H2O + Inorganic triphosphate → H+ + Phosphate + Diphosphate | cytosol | 3.6.1.25 | ECSE_2788 or ECSE_2996 | -
PPC: phosphoenolpyruvate carboxylase | CO2 + H2O + Phosphoenolpyruvate → H+ + Oxaloacetate + Phosphate | cytosol | 4.1.1.31 | ECSE_4249 | -
PPCK: phosphoenolpyruvate carboxykinase | ATP + Oxaloacetate → ADP + CO2 + Phosphoenolpyruvate | cytosol | 4.1.1.49 | ECSE_3666 | -

Genes: ECSE_4300, ECSE_4299, ECSE_3253, ECSE_1568, ECSE_2744, ECSE_2996, ECSE_4531, ECSE_2788, ECSE_4249, ECSE_3666